Pathway: Arginine and proline metabolism - Pectobacterium atrosepticum SCRI1043
KEGG pathway eca00330
Organism: Pectobacterium atrosepticum SCRI1043 (Prokaryotes > Bacteria > Enterobacteria > Pectobacterium)
Projected from a reference pathway through KEGG orthologs, so not all of it need apply to this organism.
Class: Metabolism > Amino acid metabolism

Proline biosynthesis, glutamate => proline (module M00015, complete in this genome):
1) L-Glutamate => L-Glutamyl 5-phosphate. ATP + L-Glutamate <=> ADP + L-Glutamyl 5-phosphate (R00239, EC 2.7.2.11). Catalysed by glutamate 5-kinase: proB (ECA3463).
2) L-Glutamyl 5-phosphate => L-Glutamate 5-semialdehyde. L-Glutamate 5-semialdehyde + Orthophosphate + NADP+ <=> L-Glutamyl 5-phosphate + NADPH + H+ (R03313, EC 1.2.1.41). Catalysed by glutamate-5-semialdehyde dehydrogenase: proA (ECA3462).
3) L-Glutamate 5-semialdehyde <=> (S)-1-Pyrroline-5-carboxylate. L-Glutamate 5-semialdehyde <=> (S)-1-Pyrroline-5-carboxylate + H2O (R03314). Non-enzymatic.
4) (S)-1-Pyrroline-5-carboxylate <=> L-Proline. L-Proline + NADP+ <=> (S)-1-Pyrroline-5-carboxylate + NADPH + H+ (R01251, EC 1.5.1.2). Catalysed by pyrroline-5-carboxylate reductase: proC (ECA3628).

Proline degradation, proline => glutamate (module M00970, complete in this genome):
1) L-Proline => (S)-1-Pyrroline-5-carboxylate. L-Proline + Quinone <=> (S)-1-Pyrroline-5-carboxylate + Hydroquinone (R01253, EC 1.5.5.2). Catalysed by RHH-type transcriptional regulator, proline utilization regulon repressor / proline dehydrogenase / delta 1-pyrroline-5-carboxylate dehydrogenase: putA (ECA4217).
2) (S)-1-Pyrroline-5-carboxylate <=> L-Glutamate 5-semialdehyde. L-Glutamate 5-semialdehyde <=> (S)-1-Pyrroline-5-carboxylate + H2O (R03314). Non-enzymatic.
3) L-Glutamate 5-semialdehyde => L-Glutamate. L-Glutamate 5-semialdehyde + NADP+ + H2O <=> L-Glutamate + NADPH + H+ (R13148, EC 1.2.1.88). Catalysed by RHH-type transcriptional regulator, proline utilization regulon repressor / proline dehydrogenase / delta 1-pyrroline-5-carboxylate dehydrogenase: putA.

Polyamine biosynthesis, arginine => agmatine => putrescine => spermidine (module M00133, partly present):
1) L-Arginine => Agmatine. L-Arginine <=> Agmatine + CO2 (R00566, EC 4.1.1.19). Catalysed by arginine decarboxylase: speA (ECA3918).
2) Agmatine => Putrescine. Reaction R01157. No gene is listed for this step.
3) New starting compound: S-Adenosyl-L-methionine => S-Adenosylmethioninamine. S-Adenosyl-L-methionine + H+ <=> S-Adenosylmethioninamine + CO2 (R00178, EC 4.1.1.50). Catalysed by S-adenosylmethionine decarboxylase: speD (ECA3334).
4) S-Adenosylmethioninamine + Putrescine => Spermidine. S-Adenosylmethioninamine + Putrescine <=> 5'-Methylthioadenosine + Spermidine (R01920, EC 2.5.1.16). Catalysed by spermidine synthase: speE (ECA3333).

Further reactions:
  (S)-1-Pyrroline-5-carboxylate <=> L-Proline. L-Proline + NAD+ <=> (S)-1-Pyrroline-5-carboxylate + NADH + H+ (R01248, EC 1.5.1.2). Catalysed by pyrroline-5-carboxylate reductase: proC.
  L-Ornithine => Putrescine. L-Ornithine <=> Putrescine + CO2 (R00670, EC 4.1.1.17). Catalysed by ornithine decarboxylase: speC (ECA0967).
  Agmatine => N-Carbamoylputrescine. Agmatine + H2O <=> N-Carbamoylputrescine + Ammonia (R01416, EC 3.5.3.12). Catalysed by agmatine deiminase: ECA4273.
  N-Carbamoylputrescine => Putrescine. N-Carbamoylputrescine + H2O <=> Putrescine + CO2 + Ammonia (R01152, EC 3.5.1.53). Catalysed by N-carbamoylputrescine amidase: ECA4274.
  4-Aminobutyraldehyde => 4-Aminobutanoate. 4-Aminobutyraldehyde + NAD+ + H2O <=> 4-Aminobutanoate + NADH + H+ (R02549, EC 1.2.1.19). Catalysed by aminobutyraldehyde dehydrogenase: ECA1542.
  Putrescine => 4-Aminobutyraldehyde. Putrescine + 2-Oxoglutarate <=> 4-Aminobutyraldehyde + L-Glutamate (R01155, EC 2.6.1.82). Catalysed by putrescine aminotransferase: ECA1543.
  L-Glutamate 5-semialdehyde => L-Glutamate. L-Glutamate 5-semialdehyde + NAD+ + H2O <=> L-Glutamate + NADH + H+ (R00245, EC 1.2.1.88). Catalysed by RHH-type transcriptional regulator, proline utilization regulon repressor / proline dehydrogenase / delta 1-pyrroline-5-carboxylate dehydrogenase: putA.
  (S)-1-Pyrroline-5-carboxylate => L-Glutamate. (S)-1-Pyrroline-5-carboxylate + NAD+ + 2 H2O <=> L-Glutamate + NADH + H+ (R00707, EC 1.2.1.88). Catalysed by RHH-type transcriptional regulator, proline utilization regulon repressor / proline dehydrogenase / delta 1-pyrroline-5-carboxylate dehydrogenase: putA.
  L-1-Pyrroline-3-hydroxy-5-carboxylate => Hydroxyproline. Hydroxyproline + NAD+ <=> L-1-Pyrroline-3-hydroxy-5-carboxylate + NADH + H+ (R03291, EC 1.5.1.2). Catalysed by pyrroline-5-carboxylate reductase: proC.
  L-1-Pyrroline-3-hydroxy-5-carboxylate => Hydroxyproline. Hydroxyproline + NADP+ <=> L-1-Pyrroline-3-hydroxy-5-carboxylate + NADPH + H+ (R03293, EC 1.5.1.2). Catalysed by pyrroline-5-carboxylate reductase: proC.
  L-4-Hydroxyglutamate semialdehyde => L-erythro-4-Hydroxyglutamate. L-erythro-4-Hydroxyglutamate + NADH + H+ <=> L-4-Hydroxyglutamate semialdehyde + NAD+ + H2O (R05051, EC 1.2.1.88). Catalysed by RHH-type transcriptional regulator, proline utilization regulon repressor / proline dehydrogenase / delta 1-pyrroline-5-carboxylate dehydrogenase: putA.
  L-erythro-4-Hydroxyglutamate => (4R)-4-Hydroxy-2-oxoglutarate. L-erythro-4-Hydroxyglutamate + 2-Oxoglutarate <=> (4R)-4-Hydroxy-2-oxoglutarate + L-Glutamate (R05052, EC 2.6.1.1). Catalysed by aspartate aminotransferase: aatA (ECA4485); aspartate aminotransferase: aspC (ECA2543).
  L-erythro-4-Hydroxyglutamate => (4R)-4-Hydroxy-2-oxoglutarate. D-Aspartate + (4R)-4-Hydroxy-2-oxoglutarate <=> Oxaloacetate + L-erythro-4-Hydroxyglutamate (R05053, EC 2.6.1.21). Catalysed by D-alanine transaminase: dat (ECA3117).
  L-1-Pyrroline-3-hydroxy-5-carboxylate => L-erythro-4-Hydroxyglutamate. L-1-Pyrroline-3-hydroxy-5-carboxylate + NAD+ + 2 H2O <=> L-erythro-4-Hydroxyglutamate + NADH + H+ (R04444, EC 1.2.1.88). Catalysed by RHH-type transcriptional regulator, proline utilization regulon repressor / proline dehydrogenase / delta 1-pyrroline-5-carboxylate dehydrogenase: putA.
  L-1-Pyrroline-3-hydroxy-5-carboxylate => L-erythro-4-Hydroxyglutamate. L-1-Pyrroline-3-hydroxy-5-carboxylate + NADP+ + 2 H2O <=> L-erythro-4-Hydroxyglutamate + NADPH + H+ (R04445, EC 1.2.1.88). Catalysed by RHH-type transcriptional regulator, proline utilization regulon repressor / proline dehydrogenase / delta 1-pyrroline-5-carboxylate dehydrogenase: putA.

Modules complete in this genome:
  Proline biosynthesis, glutamate => proline (M00015)
  Proline degradation, proline => glutamate (M00970)
